bin1 (pavan-kumar-s/community_modelling): L-tyrosine degradation V (Stickland reaction)
Organism: an organism or community that the file does not name
12 reactions and 4 genes.

1. L-Tryptophan:2-oxoglutarate aminotransferase (rxn00483_c0), EC 2.6.1.27
   2-Oxoglutarate + L-Tryptophan ⇌ L-Glutamate + Indolepyruvate  (cytosol)
   Genes: NODE_12_219050_217863 or NODE_7_51572_52762
   KEGG R00684; MetaNetX MNXR104947

2. 5-Hydroxy-L-tryptophan:2-oxoglutarate aminotransferase (rxn01947_c0), EC 2.6.1.27
   2-Oxoglutarate + 5-Hydroxy-L-tryptophan ⇌ L-Glutamate + 5-Hydroxyindolepyruvate  (cytosol)
   Genes: NODE_12_219050_217863 or NODE_7_51572_52762
   MetaNetX MNXR107675

3. Indolelactate:NAD+ oxidoreductase (rxn01447_c0), EC 1.1.1.110, 1.1.1.222
   NAD + Indolelactate ⇌ H+ + NADH + Indolepyruvate  (cytosol)
   Genes: NODE_1_807397_806411
   KEGG R01971; MetaNetX MNXR107253

4. Phenyllactate:NAD+ oxidoreductase (rxn00997_c0), EC 1.1.1.237
   NAD + PLCT ⇌ H+ + NADH + Phenylpyruvate  (cytosol)
   Genes: NODE_1_1441983_1443053 or NODE_1_807397_806411
   MetaNetX MNXR106955

5. Phenyllactate:NADP+ oxidoreductase (rxn00998_c0), EC 1.1.1.237
   NADP + PLCT ⇌ H+ + NADPH + Phenylpyruvate  (cytosol)
   Genes: NODE_1_1441983_1443053 or NODE_1_807397_806411
   MetaNetX MNXR106956

6. 4-hydroxyphenyllactate:NAD+ oxidoreductase (rxn02392_c0), EC 1.1.1.237
   NAD + HPL ⇌ H+ + NADH + p-hydroxyphenylpyruvate  (cytosol)
   Genes: NODE_1_1441983_1443053 or NODE_1_807397_806411
   KEGG R03336; MetaNetX MNXR94842

7. (R)-3-(4-hydroxyphenyl)lactate:NAD+ 2-oxidoreductase (rxn02393_c0), EC 1.1.1.110, 1.1.1.222
   NAD + (R)-3-(4-Hydroxyphenyl)lactate ⇌ H+ + NADH + p-hydroxyphenylpyruvate  (cytosol)
   Genes: NODE_1_807397_806411
   KEGG R03337; MetaNetX MNXR108103

8. 4-Hydroxyphenyllactate:NADP+ oxidoreductase (rxn02394_c0), EC 1.1.1.237
   NADP + HPL ⇌ H+ + NADPH + p-hydroxyphenylpyruvate  (cytosol)
   Genes: NODE_1_1441983_1443053 or NODE_1_807397_806411
   KEGG R03338; MetaNetX MNXR108104

9. (R)-3-(4-hydroxyphenyl)lactate:NADP+ 2-oxidoreductase (rxn02395_c0), EC 1.1.1.110, 1.1.1.222
   NADP + (R)-3-(4-Hydroxyphenyl)lactate ⇌ H+ + NADPH + p-hydroxyphenylpyruvate  (cytosol)
   Genes: NODE_1_807397_806411
   KEGG R03339; MetaNetX MNXR108105

10. (E)-cinnamoyl-CoA:(R)-phenyllactate CoA-transferase (rxn07603_c0), EC 2.8.3.17
   H+ + PLCT + Cinnamoyl-CoA → (E)-Cinnamate + (R)-Phenyllactyl-CoA  (cytosol)
   KEGG R07796; MetaNetX MNXR111381

11. 3-(aryl)acryloyl-CoA:(R)-3-(aryl)lactate CoA-transferase (rxn43343_c0), EC 2.8.3.17
   Indolelactate + (E)-3-(indol-3-yl)acryloyl-CoA ⇌ (R)-3-(indol-3-yl)lactoyl-CoA + (2E)-3-(1H-indol-3-yl)prop-2-enoate  (cytosol)

12. 3-(aryl)acryloyl-CoA:(R)-3-(aryl)lactate CoA-transferase (rxn46948_c0), EC 2.8.3.17
   (R)-3-(4-Hydroxyphenyl)lactate + 4-Coumaroyl-CoA ⇌ 4-Coumarate + (2R)-2-hydroxy-3-(4-hydroxyphenyl)propanoyl-CoA  (cytosol)

Genes: NODE_12_219050_217863, NODE_7_51572_52762, NODE_1_1441983_1443053, NODE_1_807397_806411